Sphingolipid metabolism in Lactiplantibacillus plantarum
Subsystem of Lactobacillus plantarum strain FlyG20.1.4 (Tjmoutinho/Lactobacillus), a genome-scale metabolic model of Lactiplantibacillus plantarum. It holds 5 reactions and 4 genes.
The model file names no subsystems; reactions are grouped by the subsystem or pathway that their identifiers have in BiGG, VMH, KEGG or MetaCyc, so a group may be only a fragment of its pathway.

1. beta-D-Galactosyl-1,4-beta-D-glucosylceramide galactohydrolase, EC 3.2.1.23
   H2O + LacCer <=> Galactose + Glucocerebroside  (cytosol)
   Genes: 1590_._608_._peg_._2568

2. beta-D-Galactosyl-1,4-beta-D-glucosylceramide galactohydrolase, EC 3.2.1.23
   H2O + LacCer <=> beta D-Galactose + Glucocerebroside  (cytosol)
   Genes: 1590_._608_._peg_._2568

3. Sphingomyelin cholinephosphohydrolase, EC 3.1.4.12
   H2O + Sphingomyelin <=> H+ + Ceramide + Phosphocholine  (cytosol)
   Genes: 1590_._608_._peg_._2503

4. Acylneuraminyl hydrolase, EC 3.2.1.18
   Neu5Ac + Cerebroside <=> H2O + GM4  (cytosol)
   Genes: 1590_._608_._peg_._2916

5. CDPcholine:sphingosine cholinephosphotransferase, EC 2.7.8.10
   CDPcholine + Sphingoid <=> CMP + H+ + Sphingosyl-phosphocholine  (cytosol)
   Genes: 1590_._608_._peg_._231

Genes: 1590_._608_._peg_._2568, 1590_._608_._peg_._2503, 1590_._608_._peg_._2916, 1590_._608_._peg_._231